Cardiolipin Biosynthesis CL(13:0/13:0/a-17:0/a-25:0) (SMP0225303)

Organism: Homo sapiens
Category: Metabolite Pathway / Metabolic

Description:
Cardiolipin (CL) is an important component of the inner mitochondrial membrane where it constitutes about 20% of the total lipid composition. It is essential for the optimal function of numerous enzymes that are involved in mitochondrial energy metabolism (Wikipedia). Cardiolipin biosynthesis occurs mainly in the mitochondria, but there also exists an alternative synthesis route for CDP-diacylglycerol that takes place in the endoplasmic reticulum. This second route may supplement this pathway. All membrane-localized enzymes are coloured dark green in the image. First, dihydroxyacetone phosphate (or glycerone phosphate) from glycolysis is used by the cytosolic enzyme glycerol-3-phosphate dehydrogenase [NAD(+)] to synthesize sn-glycerol 3-phosphate. Second, the mitochondrial outer membrane enzyme glycerol-3-phosphate acyltransferase esterifies an acyl-group to the sn-1 position of sn-glycerol 3-phosphate to form 1-acyl-sn-glycerol 3-phosphate (lysophosphatidic acid or LPA). Third, the enzyme 1-acyl-sn-glycerol-3-phosphate acyltransferase converts LPA into phosphatidic acid (PA or 1,2-diacyl-sn-glycerol 3-phosphate) by esterifying an acyl-group to the sn-2 position of the glycerol backbone. PA is then transferred to the inner mitochondrial membrane to continue cardiolipin synthesis. Fourth, magnesium-dependent phosphatidate cytidylyltransferase catalyzes the conversion of PA into CDP-diacylglycerol. Fifth, CDP-diacylglycerol--glycerol-3-phosphate 3-phosphatidyltransferase synthesizes phosphatidylglycerophosphate (PGP). Sixth, phosphatidylglycerophosphatase and protein-tyrosine phosphatase dephosphorylates PGP to form phosphatidylglycerol (PG). Last, cardiolipin synthase catalyzes the synthesis of cardiolipin by transferring a phosphatidyl group from a second CDP-diacylglycerol to PG. It requires a divalent metal cation cofactor.

Reactions among these elements:
1. Dihydroxyacetone phosphate + NADH => Glycerol 3-phosphate + NAD; enzyme: Glycerol-3-phosphate dehydrogenase [NAD(+)], cytoplasmic (GPD1)

Proteins:
Glycerol-3-phosphate dehydrogenase [NAD(+)], cytoplasmic (GPD1, P21695); 1-Acyl-sn-glycerol-3-phosphate acyltransferase epsilon (AGPAT5, Q9NUQ2); Phosphatidate cytidylyltransferase 2 (CDS2, O95674); CDP-diacylglycerol--glycerol-3-phosphate 3-phosphatidyltransferase, mitochondrial (PGS1, Q32NB8); Phosphatidylglycerophosphatase and protein-tyrosine phosphatase 1 (PTPMT1, Q8WUK0); Cardiolipin synthase (CRLS1, Q9UJA2); Glycerol-3-phosphate acyltransferase

Genes in the diagram:
GPAM

Metabolites:
CDP-DG(a-17:0/a-25:0); Coenzyme A; Cytidine monophosphate; Cytidine triphosphate; Dihydroxyacetone phosphate; Glycerol 3-phosphate; Hydrogen Ion; NAD; NADH; PG(16:0/16:0); Phosphate; Pyrophosphate; Tridecanoyl-CoA; Water

References:
PMID 16678169, PMID 21173190, PMID 22409430, PMID 18238778, PMID 16460752, PMID 24549054, PMID 7772607, PMID 14702039, PMID 17974005